Glycine, serine and threonine metabolism in an organism or community that the file does not name
Subsystem of . (ModelSEED/MicrobiomeNotebooks), a genome-scale metabolic model of an organism or community that the file does not name. It holds 22 reactions and 21 genes.
The model file names no subsystems; reactions are grouped by the subsystem or pathway that their identifiers have in BiGG, VMH, KEGG or MetaCyc, so a group may be only a fragment of its pathway.

1. ATP:L-aspartate 4-phosphotransferase (rxn00337_c0), EC 2.7.2.4
   ATP + L-Aspartate <=> ADP + 4-Phospho-L-aspartate  (cytosol)
   Genes: DMFJNH_00950 or DMFJNH_21605

2. L-Aspartate-4-semialdehyde:NADP+ oxidoreductase (phosphorylating) (rxn01643_c0), EC 1.2.1.11
   NADPH + H+ + 4-Phospho-L-aspartate => NADP + Phosphate + L-Aspartate4-semialdehyde  (cytosol)
   Genes: DMFJNH_07275

3. L-Homoserine:NAD+ oxidoreductase (rxn01301_c0), EC 1.1.1.3
   NAD + L-Homoserine <=> NADH + H+ + L-Aspartate4-semialdehyde  (cytosol)
   Genes: DMFJNH_00950

4. L-Homoserine:NADP+ oxidoreductase (rxn01302_c0), EC 1.1.1.3
   NADP + L-Homoserine <=> NADPH + H+ + L-Aspartate4-semialdehyde  (cytosol)
   Genes: DMFJNH_00950

5. ATP:(R)-glycerate 3-phosphotransferase (rxn01102_c0), EC 2.7.1.31
   ATP + Glycerate => ADP + H+ + 3-Phosphoglycerate  (cytosol)
   Genes: DMFJNH_21965

6. 3-Phospho-D-glycerate:NAD+ 2-oxidoreductase (rxn01101_c0), EC 1.1.1.95
   NAD + 3-Phosphoglycerate <=> NADH + H+ + 3-Phosphonooxypyruvate  (cytosol)
   Genes: DMFJNH_17355 or DMFJNH_17640

7. 3-Phosphoserine:2-oxoglutarate aminotransferase (rxn02914_c0), EC 2.6.1.52
   2-Oxoglutarate + phosphoserine <=> L-Glutamate + 3-Phosphonooxypyruvate  (cytosol)
   Genes: DMFJNH_17635

8. O-phospho-L-serine phosphohydrolase (rxn00420_c0), EC 3.1.3.3
   H2O + phosphoserine => Phosphate + L-Serine  (cytosol)
   Genes: DMFJNH_18890

9. L-serine ammonia-lyase (rxn00165_c0), EC 4.2.1.13, 4.3.1.17, 4.3.1.19
   L-Serine => NH3 + Pyruvate  (cytosol)
   Genes: DMFJNH_13760 and DMFJNH_13760

10. L-Serine:pyruvate aminotransferase (rxn00422_c0), EC 2.6.1.51
   Pyruvate + L-Serine => L-Alanine + Hydroxypyruvate  (cytosol)

11. D-Glycerate:NAD+ 2-oxidoreductase (rxn01011_c0), EC 1.1.1.26, 1.1.1.29, 1.1.1.81
   NAD + Glycerate <=> NADH + H+ + Hydroxypyruvate  (cytosol)
   Genes: DMFJNH_17355

12. 5,10-Methylenetetrahydrofolate:glycine hydroxymethyltransferase (rxn00692_c0), EC 2.1.2.1
   H2O + Glycine + 5-10-Methylenetetrahydrofolate <=> L-Serine + Tetrahydrofolate  (cytosol)
   Genes: DMFJNH_19390

13. L-serine hydro-lyase [adding 1-C-(indol-3-yl)glycerol 3-phosphate; L-tryptophan and glyceraldehyde-3-phosphate-forming] (rxn01964_c0), EC 4.2.1.20
   L-Serine + Indoleglycerol phosphate => H2O + L-Tryptophan + Glyceraldehyde3-phosphate  (cytosol)
   Genes: DMFJNH_20580 and DMFJNH_20610

14. S-aminomethyldihydrolipoylprotein:(6S)-tetrahydrofolate aminomethyltransferase (ammonia-forming) (rxn06600_c0), EC 2.1.2.10
   Tetrahydrofolate + S-Aminomethyldihydrolipoylprotein => NH3 + 5-10-Methylenetetrahydrofolate + Dihydrolipolprotein  (cytosol)
   Genes: DMFJNH_12750 and DMFJNH_01525

15. dihydrolipoylprotein:NAD+ oxidoreductase (rxn06493_c0), EC 1.8.1.4
   NAD + Dihydrolipolprotein <=> NADH + H+ + Lipoylprotein  (cytosol)
   Genes: DMFJNH_04825

16. glycine:lipoylprotein oxidoreductase (decarboxylating and acceptor-aminomethylating) (rxn06377_c0), EC 1.4.4.2
   Glycine + H+ + Lipoylprotein => CO2 + S-Aminomethyldihydrolipoylprotein  (cytosol)
   Genes: DMFJNH_17665

17. O-phospho-L-homoserine phosphate-lyase (adding water;L-threonine-forming) (rxn01069_c0), EC 4.2.3.1, 4.2.99.2
   H2O + O-Phospho-L-homoserine => Phosphate + L-Threonine  (cytosol)
   Genes: DMFJNH_00940

18. L-Threonine:NAD+ oxidoreductase (rxn01068_c0), EC 1.1.1.103
   NAD + L-Threonine <=> NADH + H+ + L-2-Amino-acetoacetate  (cytosol)
   Genes: DMFJNH_21580

19. L-threonine acetaldehyde-lyase (glycine-forming) (rxn00541_c0), EC 4.1.2.5
   L-Threonine <=> Glycine + Acetaldehyde  (cytosol)
   Genes: DMFJNH_24060

20. L-Allothreonine acetaldehyde-lyase (rxn04142_c0), EC 4.1.2.48, 4.1.2.49, 4.1.2.5
   L-Allothreonine <=> Glycine + Acetaldehyde  (cytosol)
   Genes: DMFJNH_24060

21. Acetyl-CoA:glycine C-acetyltransferase (rxn00274_c0), EC 2.3.1.29
   Acetyl-CoA + Glycine => CoA + L-2-Amino-acetoacetate  (cytosol)
   Genes: DMFJNH_21585

22. choline dehydrogenase (rxn10770_c0), EC 1.1.1.1
   NAD + Choline <=> NADH + H+ + Betaine aldehyde  (cytosol)
   Genes: DMFJNH_20570

Genes: DMFJNH_13760, DMFJNH_04825, DMFJNH_00950, DMFJNH_21605, DMFJNH_21965, DMFJNH_19390, DMFJNH_07275, DMFJNH_18890, DMFJNH_00940, DMFJNH_17665, DMFJNH_17355, DMFJNH_17640, DMFJNH_12750, DMFJNH_01525, DMFJNH_21580, DMFJNH_24060, DMFJNH_20570, DMFJNH_20580, DMFJNH_20610, DMFJNH_21585, DMFJNH_17635